Triacylglycerol Degradation TG(16:0/20:1(11Z)/18:3(6Z,9Z,12Z)) (SMP0012569, PW013432)

Organism: Arabidopsis thaliana
Category: Metabolite Pathway / Metabolic

Summary
In higher plants, the primary seed storage reserve is triacylglycerol rather than carbohydrates. Thus, triacylglycerol degradation is an important pathway from which plants obtain energy for growth. First, triacylglycerol lipase, an enzyme localized to the oil body (storage vacuole) membrane, catalyzes the conversion of a triglyceride into a 1,2-diglyceride. Second, the predicted enzyme diglyceride lipase (coloured orange in the image) is theorized to catalyze the conversion of a 1,2-diglyceride iinto a 2-acylglycerol. Third, a 2-acylglycerol is spontaneously converted into a 1-monoglyceride. Fourth, acylhydrolase catalyzes the conversion of a 1-monoglyceride into glycerol. Fifth, glycerol kinase catalyzes the conversion of glycerol into glycerol 3-phosphate. Sixth, glycerol-3-phosphate dehydrogenase (coloured dark green in the image), localized to the mitochondrial inner membrane, catalyzes the conversion of glycerol 3-phosphate into glycerone phosphate.

Reactions
1. TG(16:0/20:1(11Z)/18:3(6Z,9Z,12Z)) + Water => DG(16:0/20:1(11Z)/0:0) + Gamma-Linolenic acid + Hydrogen Ion; catalyst: triacylglycerol lipase (SDP1); EC 3.1.1.3
2. DG(16:0/20:1(11Z)/0:0) + Water => Palmitic acid + Hydrogen Ion + MG(0:0/20:1(11Z)/0:0); catalyst: diglyceride lipase (?); EC 3.1.1.34/3.1.1.79
3. MG(0:0/20:1(11Z)/0:0) => MG(20:1(11Z)/0:0/0:0); spontaneous
4. Water + MG(20:1(11Z)/0:0/0:0) => Glycerol + Hydrogen Ion + 11Z-Eicosenoic acid; catalyst: acylhydrolase (DSEL); EC 3.1.1.23
5. Glycerol + Adenosine triphosphate <=> Adenosine diphosphate + Hydrogen Ion + Glycerol 3-phosphate; catalyst: glycerol kinase (NHO1); EC 2.7.1.30
6. Transport: Glycerol 3-phosphate [Cytosol] => Glycerol 3-phosphate [Mitochondrial Inner Membrane]; transporter: glycerol 3-phosphate transporter (?)
7. Glycerol 3-phosphate + an electron-transfer quinone => Glycerone phosphate + electron-transfer quinol; catalyst: glycerol-3-phosphate dehydrogenase (SDP6); EC 1.1.5.3

Linked pathways
diacylglycerol and triacylglycerol biosynthesis via TG(16:0/20:1(11Z)/18:3(6Z,9Z,12Z))

Proteins
glycerol kinase (NHO1, Q9M8L4); acylhydrolase (DSEL, O49523); glycerol 3-phosphate transporter (?, Z0Z000); glycerol-3-phosphate dehydrogenase (SDP6, Q9SS48); diglyceride lipase (?, Z0Z000); triacylglycerol lipase (SDP1, Q9LZA6)

Metabolites
11Z-Eicosenoic acid; Adenosine diphosphate; Adenosine triphosphate; DG(16:0/20:1(11Z)/0:0); Gamma-Linolenic acid; Glycerol; Glycerol 3-phosphate; Glycerone phosphate; Hydrogen Ion; MG(0:0/20:1(11Z)/0:0); MG(20:1(11Z)/0:0/0:0); Palmitic acid; TG(16:0/20:1(11Z)/18:3(6Z,9Z,12Z)); Water; an electron-transfer quinone; electron-transfer quinol

References
PMID 22303259, PMID 21477884, PMID 14756771, PMID 12586344, PMID 11130712, PMID 27862469, PMID 11130713